Lipopolysaccharide biosynthesis in Escherichia coli H252
Subsystem of AGORA2 Escherichia coli H252, a genome-scale metabolic model of Escherichia coli H252, version 2.01. It holds 31 reactions and 35 genes.

1. Glucosyltransferase IV, reversible (GLCTR4r), EC 2.4.1.-
   phosphate + Sucrose <-> D-Fructose + D-Glucose 1-phosphate  (cytosol)
   Genes: WP_001350891.1

2. 3-deoxy-D-manno-octulosonic-acid 8-phosphate synthease, reversible (KDOPSr), EC 2.5.1.55
   D-Arabinose 5-phosphate + H2O + Phosphoenolpyruvate <-> 3-Deoxy-D-manno-octulosonate 8-phosphate + phosphate  (cytosol)
   Genes: ERKG_RS05185

3. 3-deoxy-manno-octulosonate-8-phosphatase (KDOPP), EC 3.1.3.45
   H2O + 3-Deoxy-D-manno-octulosonate 8-phosphate -> 3-Deoxy-D-manno-2-octulosonate + phosphate  (cytosol)
   Genes: ERKG_RS15025

4. 3-deoxy-manno-octulosonate cytidylyltransferase (KDOCT2), EC 2.7.7.38
   CTP + 3-Deoxy-D-manno-2-octulosonate -> CMP-3-deoxy-D-manno-octulosonate + Diphosphate  (cytosol)
   Genes: (WP_000011606.1 or ERKG_RS13765 or WP_000030755.1 or ERKG_RS23175) or (ERKG_RS19735 or ERKG_RS11380 or WP_000922441.1)

5. 3-deoxy-D-manno-octulosonic acid transferase (CDOSKT), EC 2.4.99.13
   CMP-3-deoxy-D-manno-octulosonate + KDO-lipid IV(A) <-> CMP + H+ + KDO(2)-lipid IV(A)  (cytosol)

6. Endotoxin Synthesis (lauroyl transferase) (EDTXS1), EC 2.3.1.-
   Dodecanoyl-ACP (n-C12:0ACP) + KDO(2)-lipid IV(A) -> acyl carrier protein + KDO(2)-lipid IV(A) with laurate  (cytosol)
   Genes: ERKG_RS04305 or WP_001295958.1 or ERKG_RS23740 or ERKG_RS18030

7. Endotoxin Synthesis (myristoyl transferase) (EDTXS2), EC 2.3.1.-
   KDO(2)-lipid IV(A) with laurate + Myristoyl-ACP (n-C14:0ACP) -> acyl carrier protein + KDO(2)-lipid (A)  (cytosol)
   Genes: WP_001296141.1

8. heptosyltransferase I (LPS core synthesis) (HEPT1), EC 2.4.1.-
   ADP-L-glycero-D-manno-heptose + KDO(2)-lipid (A) -> ADP + H+ + heptosyl-kdo2-lipidA  (cytosol)
   Genes: ERKG_RS06285

9. heptosyltransferase II (LPS core synthesis) (HEPT2), EC 2.4.1.-
   ADP-L-glycero-D-manno-heptose + heptosyl-kdo2-lipidA -> ADP + H+ + heptosyl-heptosyl-kdo2-lipidA  (cytosol)
   Genes: ERKG_RS06290

10. LPS heptose kinase I (LPS core synthesis) (HEPK1), EC 2.7.1.166
   ATP + heptosyl-heptosyl-kdo2-lipidA -> ADP + H+ + phospho-heptosyl-heptosyl-kdo2-lipidA  (cytosol)
   Genes: ERKG_RS06250

11. heptosyltransferase III (LPS core synthesis) (HEPT3), EC 2.4.1.-
   ADP-L-glycero-D-manno-heptose + phospho-heptosyl-heptosyl-kdo2-lipidA -> ADP + H+ + heptosyl-phospho-heptosyl-heptosyl-kdo2-lipidA  (cytosol)
   Genes: ERKG_RS06240

12. LPS heptose kinase II (LPS core synthesis) (HEPK2), EC 2.7.1.167
   ATP + heptosyl-phospho-heptosyl-heptosyl-kdo2-lipidA -> ADP + H+ + phospho-heptosyl-phospho-heptosyl-heptosyl-kdo2-lipidA  (cytosol)
   Genes: ERKG_RS06265

13. 3-deoxy-D-manno-octulosonic acid transferase III (LPS core biosynthesis) (MOAT3C), EC 2.4.99.12
   CMP-3-deoxy-D-manno-octulosonate + phospho-heptosyl-phospho-heptosyl-heptosyl-kdo2-lipidA -> CMP + H+ + kdo-phospho-heptosyl-phospho-heptosyl-heptosyl-kdo2-lipidA  (cytosol)

14. rhamnosyltransferase I (LPS core biosynthesis) (RHAT1), EC 2.4.1.-
   dTDP-L-rhamnose + kdo-phospho-heptosyl-phospho-heptosyl-heptosyl-kdo2-lipidA -> dTDP + H+ + inner core oligosaccharide lipid A (E coli)  (cytosol)

15. glucosyltransferase I (LPS core synthesis) (GLCTR1), EC 2.4.1.-
   inner core oligosaccharide lipid A (E coli) + UDPglucose -> glucosyl-inner core oligosaccharide lipid A + H+ + UDP  (cytosol)
   Genes: ERKG_RS06245

16. galactosyltransferase I (LPS core synthesis) (GALT1), EC 2.4.1.-
   glucosyl-inner core oligosaccharide lipid A + UDPglucose -> galactosyl-glucosyl-inner core oligosaccharide lipid A + H+ + UDP  (cytosol)

17. glucosyltransferase II (LPS core synthesis) (GLCTR2), EC 2.4.1.-
   galactosyl-glucosyl-inner core oligosaccharide lipid A + UDPglucose -> glucosyl-galactosyl-glucosyl-inner core oligosaccharide lipid A + H+ + UDP  (cytosol)

18. glucosyltransferase III (LPS core synthesis) (GLCTR3), EC 2.4.1.-
   glucosyl-galactosyl-glucosyl-inner core oligosaccharide lipid A + UDPglucose -> glucosyl-glucosyl-galactosyl-glucosyl-inner core oligosaccharide lipid A + H+ + UDP  (cytosol)
   Genes: ERKG_RS06270

19. heptosyltransferase IV (LPS core synthesis) (HEPT4), EC 2.4.1.56
   ADP-L-glycero-D-manno-heptose + glucosyl-glucosyl-galactosyl-glucosyl-inner core oligosaccharide lipid A -> ADP + core oligosaccharide lipid A + H+  (cytosol)

20. 3-deoxy-D-manno-octulosonic acid transferase (MOAT), EC 2.4.99.12
   CMP-3-deoxy-D-manno-octulosonate + 2,3,23-Tetrakis(beta-hydroxymyristoyl)-D-glucosaminyl-1,6-beta-D-glucosamine 1,4-bisphosphate -> CMP + H+ + KDO-lipid IV(A)  (cytosol)

21. sedoheptulose 7-phosphate isomerase (reversible) (S7PIr), EC 5.3.1.-
   Sedoheptulose 7-phosphate <-> D-Glycero-D-manno-heptose 7-phosphate  (cytosol)

22. D-glycero-D-manno-heptose 7-phosphate kinase (GMHEPK), EC 2.7.1.167, 2.7.7.70
   ATP + D-Glycero-D-manno-heptose 7-phosphate -> ADP + D-Glycero-D-manno-heptose 1,7-bisphosphate + H+  (cytosol)

23. D-glycero-D-manno-heptose 1,7-bisphosphate phosphatase (GMHEPPA), EC 3.1.3.82, 3.1.3.83
   D-Glycero-D-manno-heptose 1,7-bisphosphate + H2O -> D-Glycero-D-manno-heptose 1-phosphate + phosphate  (cytosol)
   Genes: ERKG_RS11510 or WP_001298457.1

24. D-glycero-D-manno-hepose 1-phosphate adenyltransferase (GMHEPAT), EC 2.7.1.167, 2.7.7.70
   ATP + D-Glycero-D-manno-heptose 1-phosphate + H+ -> ADP-D-glycero-D-manno-heptose + Diphosphate  (cytosol)

25. ADP-D-glycero-D-manno-heptose epimerase (AGMHE), EC 5.1.3.20
   ADP-D-glycero-D-manno-heptose -> ADP-L-glycero-D-manno-heptose  (cytosol)
   Genes: ERKG_RS06295 or WP_001309184.1

26. dTDP-4-dehydrorhamnose reductase, reversible (TDPDRRr), EC 1.1.1.133
   dTDP-4-dehydro-6-deoxy-L-mannose(2-) + H+ + NADPH <-> dTDP-L-rhamnose + NADP+  (cytosol)
   Genes: ERKG_RS17045 or ERKG_RS17045

27. UDP-3-O-acetylglucosamine deacetylase (UHGADA), EC 3.5.1.108
   H2O + UDP-3-O-(3-hydroxytetradecanoyl)-N-acetylglucosamine -> Acetate + UDP-3-O-(3-hydroxytetradecanoyl)-D-glucosamine  (cytosol)
   Genes: ERKG_RS10985 or WP_000595482.1

28. UDP-3-O-(3-hydroxymyristoyl)glucosamine acyltransferase (U23GAAT), EC 2.3.1.191
   (R)-3-Hydroxytetradecanoyl-[acyl-carrier protein] + UDP-3-O-(3-hydroxytetradecanoyl)-D-glucosamine -> acyl carrier protein + H+ + UDP-2,3-bis(3-hydroxytetradecanoyl)glucosamine  (cytosol)
   Genes: ERKG_RS11400

29. Lipid A disaccaride synthase (LPADSS), EC 2.4.1.182
   2,3-Bis(3-hydroxytetradecanoyl)-beta-D-glucosaminyl 1-phosphate + UDP-2,3-bis(3-hydroxytetradecanoyl)glucosamine -> H+ + Lipid A Disaccharide + UDP  (cytosol)
   Genes: WP_000139678.1 or ERKG_RS11415

30. Tetraacyldisaccharide 4kinase (TDSK), EC 2.7.1.130
   ATP + Lipid A Disaccharide -> ADP + H+ + 2,3,23-Tetrakis(beta-hydroxymyristoyl)-D-glucosaminyl-1,6-beta-D-glucosamine 1,4-bisphosphate  (cytosol)
   Genes: WP_000570549.1 or ERKG_RS23160

31. UDP-sugar hydrolase (USHD), EC 3.6.1.45
   H2O + UDP-2,3-bis(3-hydroxytetradecanoyl)glucosamine -> 2 H+ + 2,3-Bis(3-hydroxytetradecanoyl)-beta-D-glucosaminyl 1-phosphate + UMP  (cytosol)
   Genes: ERKG_RS21275

Genes: ERKG_RS06295, WP_001309184.1, ERKG_RS04305, WP_001295958.1, ERKG_RS23740, ERKG_RS18030, WP_001296141.1, ERKG_RS06245, ERKG_RS06270, WP_001350891.1, ERKG_RS11510, WP_001298457.1, ERKG_RS06250, ERKG_RS06265, ERKG_RS06285, ERKG_RS06290, ERKG_RS06240, WP_000011606.1, ERKG_RS13765, WP_000030755.1, ERKG_RS23175, ERKG_RS19735, ERKG_RS11380, WP_000922441.1, ERKG_RS15025, ERKG_RS05185, WP_000139678.1, ERKG_RS11415, ERKG_RS17045, WP_000570549.1, ERKG_RS23160, ERKG_RS11400, ERKG_RS10985, WP_000595482.1, ERKG_RS21275